Benzoate degradation in Staphylococcus pseudintermedius
Subsystem of 283734.2283 (emmamglass/PATHGENN), a genome-scale metabolic model of Staphylococcus pseudintermedius. It holds 7 reactions and 6 genes.
The model file names no subsystems; reactions are grouped by the subsystem or pathway that their identifiers have in BiGG, VMH, KEGG or MetaCyc, so a group may be only a fragment of its pathway.
Identifiers like mse:Msed_1056 are KEGG genes, often of other species, which seem to stand in for this genome's matching genes.

reaction | equation | compartment | EC | gene rule | PMID
rxn03089_c: 2-Hydroxy-4-oxobutane-1,2,4-tricarboxylate 2,3-hydro-lyase | 4-Carboxy-4-hydroxy-2-oxoadipate <-> 4-Oxalomesaconate + H2O | cytosol | 4.2.1.83 | mse:Msed_1056 | -
rxn00587_c: Catechol:oxygen 2,3-oxidoreductase(decyclizing) | Catechol + O2 -> 2-Hydroxymuconic semialdehyde + H+ | cytosol | 1.13.11.2 | ssp:SSP0383 | -
rxn07602_c: 2,3-dihydroxybenzenesulfonate 2,3-dioxygenase | 3-Sulfocatechol + H2O + O2 -> Sulfite + 2-Hydroxymuconate + 2 H+ | cytosol | 1.13.11.2 | ssp:SSP0383 | -
rxn02788_c: 4-oxalocrotonate tautomerase | 2-Hydroxymuconate <-> 4-Oxalocrotonate | cytosol | 5.3.2.-, 5.3.2.6 | sdt:SPSE_1408 | -
rxn03617_c: 3-hydroxypimeloyl-CoA:NAD+ oxidoreductase | 3-Hydroxypimelyl-CoA + NAD <-> 3-Ketopimelyl-CoA + NADH + H+ | cytosol | 1.1.1.259 | sdt:SPSE_0173 | -
rxn03866_c: dicarboxylate 3oxoacyl-coa thiolase (c7:0) | CoA + 3-Ketopimelyl-CoA <-> Acetyl-CoA + Glutaryl-CoA | cytosol | 2.3.1.- | ssd:SPSINT_2294 | -
rxn02144_c: 4-Carboxymethylbut-3-en-4-olide enol-lactonohydrolase | 3-oxoadipate-enol-lactone + H2O <-> 3-Oxoadipate + H+ | cytosol | 3.1.1.24 | sscu:CEP64_11260 | -

Genes: mse:Msed_1056, ssp:SSP0383, sdt:SPSE_0173, sdt:SPSE_1408, sscu:CEP64_11260, ssd:SPSINT_2294